# Acarbose and validamycin biosynthesis - Salmonella enterica subsp. enterica serovar Typhimurium DT2
KEGG pathway senr00525
Organism: Salmonella enterica subsp. enterica serovar Typhimurium DT2 (Prokaryotes > Bacteria > Enterobacteria > Salmonella)
Genes are placed on KEGG's reference pathway by orthology. The organism may not use every step.
Class: Metabolism > Biosynthesis of other secondary metabolites

[Reactions]
  D-Glucose 1-phosphate => dTDP-glucose. dTTP + D-Glucose 1-phosphate <=> Diphosphate + dTDP-glucose (R02328, EC 2.7.7.24). Catalysed by glucose-1-phosphate thymidylyltransferase: rfbA (STMDT2_20691).
  dTDP-glucose => dTDP-4-oxo-6-deoxy-D-glucose. dTDP-glucose <=> dTDP-4-oxo-6-deoxy-D-glucose + H2O (R06513, EC 4.2.1.46). Catalysed by dTDP-glucose 4,6-dehydratase: rfbB (STMDT2_20711), rffG (STMDT2_37931).

[Compounds on the reference map, across all species]
D-Glucose 1-phosphate; dTDP-glucose; dTDP-4-amino-4,6-dideoxy-D-glucose; Acarbose; dTDP-4-oxo-6-deoxy-D-glucose; Validamycin A; 2-epi-5-epi-Valiolone; 2-epi-5-epi-Valiolone 7-phosphate; 5-epi-Valiolone 7-phosphate; 5-epi-Valiolone; 2-Keto-5-epi-valiolone; Valienone; Valienone 7-phosphate; Salbostatin; Cetoniacytone A; Validoxylamine A; alpha-D-Sedoheptulopyranose 7-phosphate; Acarbose 7IV-phosphate; 5-epi-Valiolol 7-phosphate; 1-epi-Valienol 7-phosphate; 1,7-Diphospho-1-epi-valienol; NDP-1-epi-valienol 7-phosphate; dTDP-acarviose-7-phosphate; 1-epi-Valienol 1-phosphate; NDP-1-epi-valienol; Salbostatin 6'-phosphate; Validamine 7-phosphate; Validone 7-phosphate; Validoxylamine A 7'-phosphate; 2-Amino-5-epi-valiolone; 2-Aminovalienone; Cetoniacytone B; Validamycin B; Valienol 1-phosphate; GDP-valienol; Valienol 7-phosphate

[Related pathways]
  Pentose phosphate pathway; Amino sugar and nucleotide sugar metabolism
